Cell wall biosynthesis in Streptococcus agalactiae STIR CD 24
Subsystem of AGORA2 Streptococcus agalactiae STIR CD 24, a genome-scale metabolic model of Streptococcus agalactiae STIR CD 24, version 2.01. It holds 61 reactions and 35 genes.

- CMP + 2 H+ + Plasmenylethanolamine <=> 1-Alkenyl-2-acylglycerol + CDP-ethanolamine(1-) in the cytosol. R07384, encoded by mraY or SAG0128_RS115445.
- N-Acetyl-beta-D-mannosaminyl-1,4-N-acetyl-D- glucosaminyldiphosphoundecaprenol + 45 CDPglycerol <=> 45 CMP + 45 H+ + Prenol-45n teichoic acid in the cytosol. CDP-glycerol polyglycerophosphate glycerophosphotransferase, no gene assigned.
- 45 D-alanine + 45 ATP + Prenol-45n teichoic acid => 45 AMP + 45 H2O + 45 Diphosphate + Prenol-45n teichoic acid-alanine substituted in the cytosol. D-alanine-polyphosphoribitol ligase, encoded by SAG0128_RS117110 and SAG0128_RS117095 and (SAG0128_RS117105 or dltC) and SAG0128_RS117100.
- Peptidoglycan polymer (n-1 subunits) + Prenol-45n teichoic acid-alanine substituted <=> glycerol teichoic acid (n=45), linked, D-ala substituted + Undecaprenyl phosphate in the cytosol. Teichoic acid D-alanine substituted export, no gene assigned.
- UDP-N-acetyl-alpha-D-glucosamine(2-) + Undecaprenyl phosphate => UMP + Undecaprenyl diphospho N-acetyl-glucosamine in the cytosol. UDP-N-acetylglucosamine:undecaprenylphosphate N-acetylglucosamine -1-phosphate transferase (EC 2.7.8.33), encoded by SAG0128_RS119265.
- H2O + 30 UDP-N-acetyl-D-galactosamine(2-) + 30 UDPglucose <=> minor teichoic acid (acetylgalactosamine glucose phosphate, n=30) + 30 UDP + 30 UMP in the cytosol. Minor teichoic acid synthesis (n=30), no gene assigned.
- UDP-N-acetylmuramoyl-L-alanyl-gamma-D-glutamyl-L-lysyl-D-alanyl-D-alanine + Undecaprenyl phosphate => Undecaprenyl-diphospho-N-acetylmuramoyl-L-alanyl-gamma-D-glutamyl-L-lysyl-D-alanyl-D-alanine + UMP in the cytosol. phospho-N-acetylmuramoyl-pentapeptide-transferase (gamma-glutamate) (EC 2.7.8.13), encoded by SAG0128_RS115445 or mraY.
- Undecaprenyl-diphospho-N-acetylmuramoyl-L-alanyl-gamma-D-glutamyl-L-lysyl-D-alanyl-D-alanine + UDP-N-acetyl-alpha-D-glucosamine(2-) => H+ + Undecaprenyl-diphospho-N-acetylmuramoyl-(N-acetylglucosamine)-L-alanyl-gamma-D-glutamyl-L-lysyl-D-alanyl-D-alanine + UDP in the cytosol. UDP-N-acetylglucosamine-N-acetylmuramyl-(pentapeptide)pyrophosphoryl-undecaprenol N-acetylglucosamine transferase (EC 2.4.1.227), encoded by QOR44_RS02635 or SAG0128_RS114910.
- ATP + Ammonium + Undecaprenyl-diphospho-N-acetylmuramoyl-(N-acetylglucosamine)-L-alanyl-gamma-D-glutamyl-L-lysyl-D-alanyl-D-alanine => ADP + H+ + phosphate + Undecaprenyl-diphospho-N-acetylmuramoyl-(N-acetylglucosamine)-L-alanyl-D-isoglutaminyl-L-lysyl-D-alanyl-D-alanine in the cytosol. glutamine synthetase (uaaGgla) (EC 6.3.1.2), encoded by SAG0128_RS117230.
- Undecaprenyl phosphate + UDP-N-acetylmuramoyl-L-alanyl-D-glutamyl-meso-2,6-diaminopimeloyl-D-alanyl-D-alanine => Undecaprenyl-diphospho-N-acetylmuramoyl-L-alanyl-D-glutamyl-meso-2,6-diaminopimeloyl-D-alanyl-D-alanine + UMP in the cytosol. phospho-N-acetylmuramoyl-pentapeptide-transferase (meso-2,6-diaminopimelate) (EC 2.7.8.13), encoded by SAG0128_RS115445 or mraY.
- UDP-N-acetyl-alpha-D-glucosamine(2-) + Undecaprenyl-diphospho-N-acetylmuramoyl-L-alanyl-D-glutamyl-meso-2,6-diaminopimeloyl-D-alanyl-D-alanine => H+ + Undecaprenyl-diphospho-N-acetylmuramoyl-(N-acetylglucosamine)-L-ala-D-glu-meso-2,6-diaminopimeloyl-D-ala-D-ala + UDP in the cytosol. UDP-N-acetylglucosamine-N-acetylmuramyl-(pentapeptide)pyrophosphoryl-undecaprenol N-acetylglucosamine transferase (EC 2.4.1.227), encoded by SAG0128_RS114910 or QOR44_RS02635.
- ATP + Ammonium + Undecaprenyl-diphospho-N-acetylmuramoyl-(N-acetylglucosamine)-L-ala-D-glu-meso-2,6-diaminopimeloyl-D-ala-D-ala => ADP + H+ + phosphate + Undecaprenyl-diphospho-N-acetylmuramoyl-(N-acetylglucosamine)-L-alanyl-D-glutaminyl-meso-2,6-diaminopimeloyl-D-alanyl-D-alanine in the cytosol. glutamine synthetase (uaagmda) (EC 6.3.1.2), encoded by SAG0128_RS117230.
- Peptidoglycan polymer (n-1 subunits) + H+ + Undecaprenyl-diphospho-N-acetylmuramoyl-(N-acetylglucosamine)-L-ala-D-glu-meso-2,6-diaminopimeloyl-D-ala-D-ala => Peptidoglycan polymer (n subunits) + CO2 + Undecaprenyl diphosphate in the cytosol. Peptidoglycan subunit synthesis, encoded by SAG0128_RS115205 or SAG0128_RS116035 or SAG0128_RS114680.
- H2O + Undecaprenyl diphosphate => H+ + phosphate + Undecaprenyl phosphate in the cytosol. undecaprenyl-diphosphatase (EC 3.6.1.27), encoded by WP_000905325.1 or SAG0128_RS119275.
- Peptidoglycan polymer (n-1 subunits) + Prenol-45n teichoic acid-glucose substituted <=> glycerol teichoic acid (n=45), linked, glucose substituted + Undecaprenyl phosphate in the cytosol. Teichoic acid glucose substituted export, no gene assigned.
- Peptidoglycan polymer (n-1 subunits) + Prenol-45n teichoic acid <=> glycerol teichoic acid (n=45), linked, unsubstituted + Undecaprenyl phosphate in the cytosol. Teichoic acid unsubstituted export, no gene assigned.
- Prenol-45n teichoic acid + 45 UDPglucose <=> 45 H+ + Prenol-45n teichoic acid-glucose substituted + 45 UDP in the cytosol. Polyglycerol-phosphate alpha-glucosyltransferase, no gene assigned.
- Ethanolamine => Acetaldehyde + Ammonium in the cytosol. Ethanolamine ammonia-lyase (EC 4.3.1.7), encoded by SAG0128_RS111650 or WP_000572890.1.
- Acetyl-CoA + D-Glucosamine 1-phosphate => N-Acetyl-D-glucosamine 1-phosphate + CoA + H+ in the cytosol. glucosamine-1-phosphate N-acetyltransferase (EC 2.3.1.157), encoded by 1154852.3.17_5_4.peg.
- ATP + Ammonium + Undecaprenyl-diphospho-N-acetylmuramoyl-(N-acetylglucosamine)-L-alanyl-D-glutamyl-L-lysyl-D-alanyl-D-alanine => ADP + H+ + phosphate + Undecaprenyl-diphospho-N-acetylmuramoyl-(N-acetylglucosamine)-L-alanyl-D-glutaminyl-L-lysyl-D-alanyl-D-alanine in the cytosol. glutamine synthetase (uaaAgld) (EC 6.3.1.2), encoded by SAG0128_RS117230.
- Glycerol 3-phosphate + fa6coa,Iso-C16:0 CoA Isohexadecanoyl-CoA <=> 1-hexadecanoyl-sn-glycerol 3-phosphate + CoA in the cytosol. Hexadecanoyl(palmitoyl)-glycerol-3-phosphate O-acyltransferase, encoded by WP_001021317.1 or (SAG0128_RS111775 and SAG0128_RS115040).
- 1,2-Diisoheptadecanoyl-sn-glycerol + UDPglucose <=> H+ + Monoglucosyl-1,2 diisoheptadecanoylglycerol + UDP in the cytosol. isoheptadecanoyl-UDP-glucosyltransferase (monoglucosyl), no gene assigned.
- Monoglucosyl-1,2 diisoheptadecanoylglycerol + UDPglucose <=> Diglucosyl-1,2 diisoheptadecanoylglycerol + H+ + UDP in the cytosol. isoheptadecanoyl-UDP-glucosyltransferase (diglucosyl), no gene assigned.
- 24 CDPglycerol + Diglucosyl-1,2 diisoheptadecanoylglycerol <=> 24 CMP + 24 H+ + Isoheptadecanoyllipoteichoic acid (n=24), linked, unsubstituted in the cytosol. isoheptadecanoyl-lipoteichoic acid synthesis (n=24), linked, unsubstituted (EC 2.7.8.12), no gene assigned.
- Isoheptadecanoyllipoteichoic acid (n=24), linked, unsubstituted + 24 UDPglucose <=> 24 H+ + Isoheptadecanoyllipoteichoic acid (n=24), linked, glucose substituted + 24 UDP in the cytosol. Isoheptadecanoyl-lipoteichoic acid synthesis n=24 linked glucose substituted, no gene assigned.
- 24 D-alanine + 24 ATP + Isoheptadecanoyllipoteichoic acid (n=24), linked, unsubstituted => 24 AMP + 24 H2O + Isoheptadecanoyllipoteichoic acid (n=24), linked, D-alanine substituted + 24 Diphosphate in the cytosol. Isoheptadecanoyl-lipoteichoic acid synthesis n=24 unlinked D-alanine substituted, encoded by SAG0128_RS117110.
- Isoheptadecanoyllipoteichoic acid (n=24), linked, unsubstituted + 24 UDP-N-acetyl-alpha-D-glucosamine(2-) <=> 24 H+ + Isoheptadecanoyllipoteichoic acid (n=24), linked, N-acetyl-D-glucosamine + 24 UDP in the cytosol. isoheptadecanoyl-lipoteichoic acid synthesis (n=24), linked, N-acetylglucosamine substituted (EC 2.7.8.-), encoded by SAG0128_RS119265.
- D-Glucosamine 1-phosphate <=> D-Glucosamine 6-phosphate in the cytosol. phosphoglucosamine mutase (EC 5.4.2.10), encoded by 1154852.3.1671_3.peg.
- Glycerol 3-phosphate + Stearoyl-CoA (n-C18:0CoA) => 1-octadecanoyl-sn-glycerol 3-phosphate + CoA in the cytosol. Stearoyl-glycerol-3-phosphate O-acyltransferase, encoded by WP_001021317.1 or (SAG0128_RS111775 and SAG0128_RS115040).
- 1,2-Diacyl-sn-glycerol (dioctadecanoyl, n-C18:0) + UDPglucose => H+ + Monoglucosyl-1,2 distearoylglycerol + UDP in the cytosol. Stearoyl-UDP-glucosyltransferase monoglucosyl, no gene assigned.
- Monoglucosyl-1,2 distearoylglycerol + UDPglucose => Diglucosyl-1,2 distearoylglycerol + H+ + UDP in the cytosol. Stearoyl-UDP-glucosyltransferase diglucosyl, no gene assigned.
- 24 CDPglycerol + Diglucosyl-1,2 distearoylglycerol <=> 24 CMP + 24 H+ + Stearoyllipoteichoic acid (n=24), linked, unsubstituted in the cytosol. stearoyl-lipoteichoic acid synthesis (n=24), linked, unsubstituted (EC 2.7.8.12), no gene assigned.
- Stearoyllipoteichoic acid (n=24), linked, unsubstituted + 24 UDPglucose <=> 24 H+ + Stearoyllipoteichoic acid (n=24), linked, glucose substituted + 24 UDP in the cytosol. Stearoyl-lipoteichoic acsd synthesis n=24 linked glucose substituted, no gene assigned.
- 24 D-alanine + 24 ATP + Stearoyllipoteichoic acid (n=24), linked, unsubstituted => 24 AMP + 24 H2O + 24 Diphosphate + Stearoyllipoteichoic acid (n=24), linked, D-alanine substituted in the cytosol. Stearoyl-lipoteichoic acid synthesis n=24 unlinked D-alanine substituted, encoded by SAG0128_RS117110.
- Stearoyllipoteichoic acid (n=24), linked, unsubstituted + 24 UDP-N-acetyl-alpha-D-glucosamine(2-) <=> 24 H+ + Stearoyllipoteichoic acid (n=24), linked, N-acetyl-D-glucosamine + 24 UDP in the cytosol. stearoyl-lipoteichoic acid synthesis (n=24), linked, N-acetylglucosamine substituted (EC 2.7.8.-), encoded by SAG0128_RS119265.
- Glycerol 3-phosphate + Tetradecanoyl-CoA (n-C14:0CoA) <=> 1-tetradecanoyl-sn-glycerol 3-phosphate + CoA in the cytosol. Tetradecanoyl-CoA(myristoyl)-glycerol-3-phosphate O-acyltransferase, encoded by WP_001021317.1 or (SAG0128_RS111775 and SAG0128_RS115040).
- dTDP-4-dehydro-6-deoxy-alpha-D-glucose(2-) => dTDP-4-dehydro-6-deoxy-L-mannose(2-) in the cytosol. DTDP-4-Dehydrorhamnose 3, 5-Epimerase (EC 5.1.3.13), encoded by SAG0128_RS113985 or WP_000139154.1.
- 24 CDPglycerol + Diglucosyl-1,2 dianteisoheptadecanoylglycerol <=> Anteisoheptadecanoyllipoteichoic acid (n=24), linked, unsubstituted + 24 CMP + 24 H+ in the cytosol. anteisoheptadecanoyl-lipoteichoic acid synthesis (n=24), linked, unsubstituted (EC 2.7.8.12), no gene assigned.
- Anteisoheptadecanoyllipoteichoic acid (n=24), linked, unsubstituted + 24 UDPglucose <=> Anteisoheptadecanoyllipoteichoic acid (n=24), linked, glucose substituted + 24 H+ + 24 UDP in the cytosol. Anteisoheptadecanoyl-lipoteichoic acid synthesis n=24 linked glucose substituted, no gene assigned.
- Anteisoheptadecanoyllipoteichoic acid (n=24), linked, unsubstituted + 24 D-alanine + 24 ATP => Anteisoheptadecanoyllipoteichoic acid (n=24), linked, D-alanine substituted + 24 AMP + 24 H2O + 24 Diphosphate in the cytosol. Anteisoheptadecanoyl-lipoteichoic acid synthesis n=24 unlinked D-alanine substituted, encoded by SAG0128_RS117110.
- Anteisoheptadecanoyllipoteichoic acid (n=24), linked, unsubstituted + 24 UDP-N-acetyl-alpha-D-glucosamine(2-) <=> Anteisoheptadecanoyllipoteichoic acid (n=24), linked, N-acetyl-D-glucosamine + 24 H+ + 24 UDP in the cytosol. anteisoheptadecanoyl-lipoteichoic acid synthesis (n=24), linked, N-acetylglucosamine substituted (EC 2.7.8.-), encoded by SAG0128_RS119265.
- 24 D-alanine + 24 ATP + Myristoyllipoteichoic acid (n=24), linked, unsubstituted => 24 AMP + 24 H2O + Myristoyllipoteichoic acid (n=24), linked, D-alanine substituted + 24 Diphosphate in the cytosol. Myristoyl-lipoteichoic acid synthesis n=24 unlinked D-alanine substituted, encoded by SAG0128_RS117110.
- 24 D-alanine + 24 ATP + Palmitoyllipoteichoic acid (n=24), linked, unsubstituted => 24 AMP + 24 H2O + Palmitoyllipoteichoic acid (n=24), linked, D-alanine substituted + 24 Diphosphate in the cytosol. Palmitoyl-lipoteichoic acid synthesis n=24 unlinked D-alanine substituted, encoded by SAG0128_RS117110.
- Anteisopentadecanoyllipoteichoic acid (n=24), linked, unsubstituted + 24 D-alanine + 24 ATP => Anteisopentadecanoyllipoteichoic acid (n=24), linked, D-alanine substituted + 24 AMP + 24 H2O + 24 Diphosphate in the cytosol. Anteisopentadecanoyl-lipoteichoic acid synthesis n=24 unlinked D-alanine substituted, encoded by SAG0128_RS117110.
- 24 D-alanine + 24 ATP + Isotetradecanoyllipoteichoic acid (n=24), linked, unsubstituted => 24 AMP + 24 H2O + Isotetradecanoyllipoteichoic acid (n=24), linked, D-alanine substituted + 24 Diphosphate in the cytosol. Isotetradecanoyl-lipoteichoic acid synthesis n=24 unlinked D-alanine substituted, encoded by SAG0128_RS117110.
- 24 D-alanine + 24 ATP + Isopentadecanoyllipoteichoic acid (n=24), linked, unsubstituted => 24 AMP + 24 H2O + Isopentadecanoyllipoteichoic acid (n=24), linked, D-alanine substituted + 24 Diphosphate in the cytosol. Isopentadecanoyl-lipoteichoic acid synthesis n=24 unlinked D-alanine substituted, encoded by SAG0128_RS117110.
- 24 D-alanine + 24 ATP + Isohexadecanoyllipoteichoic acid (n=24), linked, unsubstituted => 24 AMP + 24 H2O + Isohexadecanoyllipoteichoic acid (n=24), linked, D-alanine substituted + 24 Diphosphate in the cytosol. Isohexadecanoyl-lipoteichoic acid synthesis n=24 unlinked D-alanine substituted, encoded by SAG0128_RS117110.
- Myristoyllipoteichoic acid (n=24), linked, unsubstituted + 24 UDP-N-acetyl-alpha-D-glucosamine(2-) <=> 24 H+ + Myristoyllipoteichoic acid (n=24), linked, N-acetyl-D-glucosamine + 24 UDP in the cytosol. myristoyl-lipoteichoic acid synthesis (n=24), linked, N-acetylglucosamine substituted (EC 2.7.8.-), encoded by SAG0128_RS119265.
- Palmitoyllipoteichoic acid (n=24), linked, unsubstituted + 24 UDP-N-acetyl-alpha-D-glucosamine(2-) <=> 24 H+ + Palmitoyllipoteichoic acid (n=24), linked, N-acetyl-D-glucosamine + 24 UDP in the cytosol. palmitoyl-lipoteichoic acid synthesis (n=24), linked, N-acetylglucosamine substituted (EC 2.7.8.-), encoded by SAG0128_RS119265.
- Anteisopentadecanoyllipoteichoic acid (n=24), linked, unsubstituted + 24 UDP-N-acetyl-alpha-D-glucosamine(2-) <=> Anteisopentadecanoyllipoteichoic acid (n=24), linked, N-acetyl-D-glucosamine + 24 H+ + 24 UDP in the cytosol. anteisopentadecanoyl-lipoteichoic acid synthesis (n=24), linked, N-acetylglucosamine substituted (EC 2.7.8.-), encoded by SAG0128_RS119265.
- Isotetradecanoyllipoteichoic acid (n=24), linked, unsubstituted + 24 UDP-N-acetyl-alpha-D-glucosamine(2-) <=> 24 H+ + Isotetradecanoyllipoteichoic acid (n=24), linked, N-acetyl-D-glucosamine + 24 UDP in the cytosol. isotetradecanoyl-lipoteichoic acid synthesis (n=24), linked, N-acetylglucosamine substituted (EC 2.7.8.-), encoded by SAG0128_RS119265.
- Isopentadecanoyllipoteichoic acid (n=24), linked, unsubstituted + 24 UDP-N-acetyl-alpha-D-glucosamine(2-) <=> 24 H+ + Isopentadecanoyllipoteichoic acid (n=24), linked, N-acetyl-D-glucosamine + 24 UDP in the cytosol. isopentadecanoyl-lipoteichoic acid synthesis (n=24), linked, N-acetylglucosamine substituted (EC 2.7.8.-), encoded by SAG0128_RS119265.
- Isohexadecanoyllipoteichoic acid (n=24), linked, unsubstituted + 24 UDP-N-acetyl-alpha-D-glucosamine(2-) <=> 24 H+ + Isohexadecanoyllipoteichoic acid (n=24), linked, N-acetyl-D-glucosamine + 24 UDP in the cytosol. isohexadecanoyl-lipoteichoic acid synthesis (n=24), linked, N-acetylglucosamine substituted (EC 2.7.8.-), encoded by SAG0128_RS119265.
- H+ + NADPH + UDP-N-acetyl-3-O-(1-carboxyvinyl)-D-glucosamine => NADP+ + UDP-N-acetylmuramate in the cytosol. UDP-N-acetylenolpyruvoylglucosamine reductase (EC 1.1.1.158), encoded by murB or SAG0128_RS119945.
- L-alanine + ATP + UDP-N-acetylmuramate => ADP + H+ + phosphate + UDP-N-acetylmuramoyl-L-alanine in the cytosol. UDP-N-acetylmuramoyl-L-alanine synthetase (EC 6.3.2.8), encoded by SAG0128_RS111440.
- ATP + D-Glutamate + UDP-N-acetylmuramoyl-L-alanine => ADP + H+ + phosphate + UDP-N-acetylmuramoyl-L-alanyl-D-glutamate in the cytosol. UDP-N-acetylmuramoyl-L-alanyl-D-glutamate synthetase (EC 6.3.2.9), encoded by murD or SAG0128_RS114905.
- ATP + L-lysine + UDP-N-acetylmuramoyl-L-alanyl-D-glutamate <=> ADP + H+ + phosphate + UDP-N-acetylmuramoyl-L-alanyl-alpha-D-glutamyl-L-lysine in the cytosol. UDP-N-acetylmuramoyl-L-alanyl-D-glutamate:L-lysine ligase, encoded by SAG0128_RS112170 or WP_000412413.1.
- meso-2,6-Diaminoheptanedioate + ATP + UDP-N-acetylmuramoyl-L-alanyl-D-glutamate => ADP + H+ + phosphate + UDP-N-acetylmuramoyl-L-alanyl-D-gamma-glutamyl-meso-2,6-diaminopimelate in the cytosol. UDP-N-acetylmuramoyl-L-alanyl-D-glutamyl-meso-2,6-diaminopimelate synthetase (EC 6.3.2.13), no gene assigned.
- D-Alanyl-D-alanine + ATP + UDP-N-acetylmuramoyl-L-alanyl-D-gamma-glutamyl-meso-2,6-diaminopimelate => ADP + H+ + phosphate + UDP-N-acetylmuramoyl-L-alanyl-D-glutamyl-meso-2,6-diaminopimeloyl-D-alanyl-D-alanine in the cytosol. UDP-N-acetylmuramoyl-L-alanyl-D-glutamyl-meso-2,6-diaminopimeloyl-D-alanyl-D-alanine synthetase (EC 6.3.2.15), no gene assigned.
- Farnesyl diphosphate + 8 Isopentenyl diphosphate => 8 Diphosphate + Undecaprenyl diphosphate in the cytosol. Undecaprenyl diphosphate synthase (EC 2.5.1.31), encoded by SAG0128_RS116790.
- 2-Octaprenyl-6-methoxy-1,4-benzoquinone + S-Adenosyl-L-methionine => 2-Octaprenyl-3-methyl-6-methoxy-1,4-benzoquinone + S-Adenosyl-L-homocysteine + H+ in the cytosol. URFGTT (EC 2.1.1.-), encoded by 1154852.3.144_13.peg or 1154852.3.146_13.peg.